# Degradation of flavonoids - Escherichia coli O18:K1:H7 UTI89 (UPEC)
KEGG pathway eci00946
Organism: Escherichia coli O18:K1:H7 UTI89 (UPEC) (Prokaryotes > Bacteria > Enterobacteria > Escherichia)
Genes are placed on KEGG's reference pathway by orthology. The organism may not use every step.
Class: Metabolism > Biosynthesis of other secondary metabolites

## Reactions
* Daidzin => Daidzein. Daidzin + H2O <=> Daidzein + beta-D-Glucose (R13051, EC 3.2.1.21). Catalysed by beta-glucosidase: bglX (UTI89_C2406).
* Genistin => Genistein. Genistin + H2O <=> Genistein + beta-D-Glucose (R13052, EC 3.2.1.21). Catalysed by beta-glucosidase: bglX.
* Isoquercitrin => Quercetin. Isoquercitrin + H2O <=> Quercetin + beta-D-Glucose (R13065, EC 3.2.1.21). Catalysed by beta-glucosidase: bglX.
* Naringenin 7-O-beta-D-glucoside => Naringenin. Naringenin 7-O-beta-D-glucoside + H2O <=> Naringenin + beta-D-Glucose (R13081, EC 3.2.1.21). Catalysed by beta-glucosidase: bglX.
